blankName (QuantitativeBiology/ai-hackathon-humangem): Miscellaneous
Organism: Homo sapiens
80 reactions and 95 genes.

- CO2 + H2O <-> H+ + HCO3- in the extracellular. carbonate hydro-lyase (carbon-dioxide-forming) (EC 4.2.1.1), encoded by CA12 or CA2 or CA9 or CA14 or CA6 or CA4. PMID 10938543, 11493685, 12713833, 12747791, 14640555, 17259996, 17504134, 17826101, 7011879, 7672338.
- CO2 + H2O <-> H+ + HCO3- in the cytosol. carbonate hydro-lyase (carbon-dioxide-forming) (EC 4.2.1.1), encoded by CA2 or CA1 or CA3 or CA7 or CA13.
- H2O2 + methanol -> formaldehyde + 2 H2O in the cytosol. methanol:hydrogen-peroxide oxidoreductase (EC 1.11.1.6, 1.11.1.7), encoded by PRDX6 or EPX or CAT or PXDN or LPO. PMID 12054464.
- methanol + NAD+ -> formaldehyde + H+ + NADH in the cytosol. methanol:NAD+ oxidoreductase (EC 1.1.1.244), encoded by ADHFE1 or ADH6 or PTGR3 or ADH1A or ADH7 or ADH1B or ADH5 or ADH4 or ADH1C.
- NH4+ <-> H+ + NH3 in the cytosol. MAR05127, no gene assigned.
- NH4+ <-> H+ + NH3 in the extracellular. MAR05128, no gene assigned.
- H2O + triphosphate -> H+ + Pi + PPi in the cytosol. Triphosphate phosphohydrolase (EC 3.6.1.25), no gene assigned. PMID 11278456.
- H2O + PPi -> H+ + 2 Pi in the nucleus. diphosphate phosphohydrolase, encoded by LHPP or PPA2 or PRUNE1 or PPA1.
- H2O + triphosphate -> H+ + Pi + PPi in the mitochondria. Triphosphate phosphohydrolase, no gene assigned.
- H2O2 + methanol -> formaldehyde + 2 H2O in the lysosome. MAR08752 (EC 1.11.1.7, 1.11.1.8, 1.11.2.2), encoded by MPO or TPO or PRDX6 or EPX or LPO.
- H+ + NADP+ + 2 reduced ferredoxin <-> NADPH + 2 oxidized ferredoxin in the mitochondria. Ferredoxin:NADP+ oxidoreductase (EC 1.18.1.2), encoded by FDXR.
- H+ + NADPH + ubiquinone -> NADP+ + ubiquinol in the cytosol. Thioredoxin (Ubiquinone 10) Reductase (NADPH) (EC 1.8.1.9), encoded by TXNRD1. PMID 12435734, 8577704, 8999974.
- H+ + NADH + ubiquinone -> NAD+ + ubiquinol in the cytosol. Thioredoxin (Ubiquinone 10) Reductase (NADH) (EC 1.8.1.9), encoded by TXNRD1. PMID 12435734, 8577704, 8999974.
- 2 ferrocytochrome B5 + 2 H+ + O2 + palmitoyl-CoA -> 2 ferricytochrome B5 + 2 H2O + palmitoleoyl-CoA in the cytosol. Steroyl Coenzyme A, Hydrogen-Donor:Oxygen Oxidoreductase Polyunsaturated Fatty Acid Biosynthesis (EC 1.14.19.1), encoded by SCD or SCD5. PMID 15907797, 17530838, 18286258.
- 2 ferrocytochrome B5 + 2 H+ + O2 + stearoyl-CoA -> 2 ferricytochrome B5 + 2 H2O + oleoyl-CoA in the cytosol. Steroyl Coenzyme A, Hydrogen-Donor:Oxygen Oxidoreductase Polyunsaturated Fatty Acid Biosynthesis (EC 1.14.19.1), encoded by SCD or SCD5. PMID 15907797, 17530838, 18286258.
- 3 H2O + 6-[(1S,2R)-1,2-dihydroxy-3-triphosphooxypropyl]-7,8-dihydropterin <-> dihydroneopterin + 2 H+ + 3 Pi in the extracellular. 2-Amino-4-Hydroxy-6- (Erythro-1, 2, 3-Trihydroxypropyl) Dihydropteridine Triphosphate Phosphohydrolase (Alkaline Optimum) (EC 3.1.3.1), encoded by ALPL. PMID 1730777.
- H2O + NAD+ + 3,4-dihydroxymandelaldehyde <-> 2 H+ + NADH + 3,4-dihydroxymandelate in the mitochondria. 3, 4-Dihydroxymandelaldehyde:NAD+ Oxidoreductase Tyrosine Metabolism (EC 1.2.1.5), encoded by ALDH3B1 or ALDH3A1 or ALDH3B2 or ALDH1A3. PMID 10424772, 11958479, 3466164.
- H2O + NADP+ + 3,4-dihydroxymandelaldehyde -> 2 H+ + NADPH + 3,4-dihydroxymandelate in the mitochondria. 3, 4-Dihydroxymandelaldehyde:NADP+ Oxidoreductase Tyrosine Metabolism (EC 1.2.1.5), encoded by ALDH3B1 or ALDH3A1 or ALDH3B2 or ALDH1A3. PMID 11790142, 12604221.
- H2O + NAD+ + 3-methoxy-4-hydroxyphenylacetaldehyde <-> 2 H+ + NADH + homovanillate in the mitochondria. 3-Methoxy-4-Hydroxyphenylacetaldehyde:NAD+ Oxidoreductase Tyrosine Metabolism (EC 1.2.1.5), encoded by ALDH3B1 or ALDH3A1 or ALDH3B2 or ALDH1A3. PMID 17379813, 18621017.
- H2O + NADP+ + 3-methoxy-4-hydroxyphenylacetaldehyde -> 2 H+ + NADPH + homovanillate in the mitochondria. 3-Methoxy-4-Hydroxyphenylacetaldehyde:NADP+ Oxidoreductase Tyrosine Metabolism (EC 1.2.1.5), encoded by ALDH3B1 or ALDH3A1 or ALDH3B2 or ALDH1A3. PMID 1898068.
- H2O + NAD+ + 3-methoxy-4-hydroxyphenylglycolaldehyde <-> 2 H+ + NADH + vanillylmandelate in the mitochondria. 3-Methoxy-4-Hydroxyphenylglycolaldehyde:NAD+ Oxidoreductase Tyrosine Metabolism (EC 1.2.1.5), encoded by ALDH3B1 or ALDH3A1 or ALDH3B2 or ALDH1A3. PMID 17379813, 18621017.
- H2O + NADP+ + 3-methoxy-4-hydroxyphenylglycolaldehyde -> 2 H+ + NADPH + vanillylmandelate in the mitochondria. 3-Methoxy-4-Hydroxyphenylglycolaldehyde:NADP+ Oxidoreductase Tyrosine Metabolism (EC 1.2.1.5), encoded by ALDH3B1 or ALDH3A1 or ALDH3B2 or ALDH1A3. PMID 17379813, 18621017.
- 4 H+ + uroporphyrinogen I <-> 4 CO2 + coproporphyrinogen I in the extracellular. Uroporphyrinogen I Carboxy-Lyase (EC 4.1.1.37), encoded by UROD. PMID 17360334.
- cholesterol + (2E)-hexadecenoyl-CoA -> cholesterol-ester-palmn + CoA in the endoplasmic reticulum. Sterol O-Acyltransferase (EC 2.3.1.26), encoded by SOAT1 or SOAT2. PMID 2760547, 7822296, 9242919.
- sn-glycerol-3-phosphate + (2E)-hexadecenoyl-CoA -> 1-acylglycerol-3P-palmn + CoA in the cytosol. Glycerol-3-Phosphate 1-O-Acyltransferase (EC 2.3.1.15), encoded by GPAT3 or GPAT4. PMID 12573444, 17170135, 17389595.
- H2O + GM1 -> galactose + GM2 in the extracellular. D-Galactosyl-N-Acetyl-D-Galactosaminyl- (N-Acetylneuraminyl)-D- Galactosyl-D-Glucosylceramide Galactohydrolase (EC 3.2.1.23), encoded by GLB1. PMID 12133002, 4475632, 5810070.
- dADP + H2O + oxidized thioredoxin -> ADP + thioredoxin in the mitochondria. 2-Deoxyuridine 5-Diphosphate:Oxidized-Thioredoxin 2-Oxidoreductase (EC 1.17.4.1), encoded by (RRM2B and TXN2 and RRM1 and RRM2) or (RRM2B and TXN and RRM1 and RRM2). PMID 5553404, 5671058.
- dGDP + H2O + oxidized thioredoxin -> GDP + thioredoxin in the mitochondria. 2-Deoxyuridine 5-Diphosphate:Oxidized-Thioredoxin 2-Oxidoreductase (EC 1.17.4.1), encoded by (RRM2B and TXN2 and RRM1 and RRM2) or (RRM2B and TXN and RRM1 and RRM2). PMID 5553404, 5671058.
- gamma-linolenoyl-CoA + 4 H+ + 2 malonyl-CoA + 2 NADPH + 2 O2 -> 4 CO2 + 2 CoA + dihomo-gamma-linolenoyl-CoA + 2 H2O + 2 NADP+ in the endoplasmic reticulum. Long-Chain-Acyl Coenzyme A Dehydrogenase (EC 2.3.1.86), no gene assigned.
- H+ + H2O2 + thiocyanate <-> H2O + hypothiocyanite in the extracellular. Dihydrolipoyl Dehydrogenase (EC 1.8.1.4), encoded by LPO. PMID 11013238, 9665099.
- H+ + H2O2 + thiocyanate <-> H2O + hypothiocyanite in the lysosome. Dihydrolipoyl Dehydrogenase (EC 1.8.1.4), encoded by MPO or PRDX6. PMID 11013238, 9665099.
- H2O + beta-casomorphin <-> isoleucine + beta-casomorphin (1-6) in the extracellular. MAR02639, encoded by ACE2. PMID 10969042, 11815627.
- H2O + neocasomorphin <-> isoleucine + neocasomorphin (1-5) in the extracellular. MAR02641 (EC 3.1.6.2), encoded by ACE2. PMID 10969042, 11815627.
- H2O + apelin-13 <-> phenylalanine + apelin-(1-12) in the extracellular. MAR02643, encoded by ACE2. PMID 10969042, 11384769, 11815627.
- 2 H2O + kinetensin <-> leucine + phenylalanine + kinetensin 1-7 in the extracellular. Chymase (EC 3.4.21.39), encoded by CMA1. PMID 1800960.
- H2O + kinetensin <-> leucine + kinetensin 1-8 in the extracellular. Carboxypeptidase A (EC 3.4.17.1), encoded by CPA1 or CPA2 or CPA5 or CPA6. PMID 1800960.
- H2O + neuromedin N <-> leucine + neuromedin N(1-4) in the extracellular. Carboxypeptidase A (EC 3.4.17.1), encoded by CPA1 or CPA2 or CPA5 or CPA6. PMID 1309362.
- 3 H2O2 + 2 Cyanosulfurous Acid Anion -> 6 H+ + 2 H2O + 2 sulfite + 2 Cyanate in the cytosol. Peroxidase (EC 1.11.1.7), encoded by TPO or PRDX6. PMID 11013238.
- 3 H2O2 + 2 Cyanosulfurous Acid Anion -> 6 H+ + 2 H2O + 2 sulfite + 2 Cyanate in the extracellular. Peroxidase (EC 1.11.1.7), encoded by LPO. PMID 11013238.
- 3 H2O2 + 2 Cyanosulfurous Acid Anion -> 6 H+ + 2 H2O + 2 sulfite + 2 Cyanate in the lysosome. Peroxidase (EC 1.11.1.7), encoded by MPO or PRDX6. PMID 11013238.
- 3 H2O2 + 2 Cyanosulfurous Acid Anion -> 6 H+ + 2 H2O + 2 sulfite + 2 Cyanate in the nucleus. Peroxidase (EC 1.11.1.7), encoded by MPO. PMID 11013238.
- H2O + neurotensin <-> neurotensin 1-10 + neurotensin 11-13 in the mitochondria. Neurolysin (EC 3.4.24.16), encoded by NLN. PMID 11284698, 8869556, 9257187.
- 2 H2O + Dynorphin B <-> dynorphin A-(1-5) + Dynorphin B (10-13) + Dynorphin B (6-9) in the cytosol. Thimet Oligopeptidase (EC 3.4.24.15), no gene assigned. PMID 11284698, 8373360.
- H2O + 2,3-cyclic-UMP <-> H+ + 3-UMP in the extracellular. 2',3'-Cyclic-Nucleotide 3'-Phosphodiesterase (EC 3.1.4.37), encoded by CNP. PMID 12225906.
- H+ + NADH + O2 + allopregnanolone -> H2O + NAD+ + 21-hydroxyallopregnanolone in the endoplasmic reticulum. Steroid 21-Monooxygenase (EC 1.14.99.10), encoded by CYP21A2. PMID 12376740.
- H+ + NADH + O2 + 8-Dehydrocholesterol -> H2O + NAD+ + 27Alpha-Hydroxy-8-Dehydrocholesterol in the cytosol. MAR03039, no gene assigned. PMID 11254748, 12581873.
- H+ + NADH + O2 + 8-Dehydrocholesterol -> H2O + NAD+ + 27Alpha-Hydroxy-8-Dehydrocholesterol in the mitochondria. MAR03040, encoded by CYP27A1. PMID 11254748, 12581873.
- H2O + neuromedin B <-> neuromedin B(1-3) + neuromedin B(4-10) in the lysosome. Tripeptidyl-Peptidase I (EC 3.4.14.9), encoded by TPP1. PMID 12038963.
- UDP-glucuronate + 3-carboxy-alpha-chromanol -> UDP + alpha-CEHC-glucuronide in the endoplasmic reticulum. Glucuronosyltransferase (EC 2.4.1.17), encoded by UGT2B10 or UGT2B28 or UGT2B4 or UGT1A6 or UGT2B7 or UGT2B15 or UGT2B17 or UGT2B11 or UGT1A5 or UGT1A9 or UGT1A1 or UGT1A10 or UGT1A3 or UGT1A7 or UGT1A4. PMID 10191290.
- UDP-glucuronate + gamma-carboxyethyl-hydroxychroman -> UDP + gamma-CEHC-glucuronide in the endoplasmic reticulum. Glucuronosyltransferase (EC 2.4.1.17), encoded by UGT2B10 or UGT2B28 or UGT2B4 or UGT1A6 or UGT2B7 or UGT2B15 or UGT2B17 or UGT2B11 or UGT1A5 or UGT1A9 or UGT1A1 or UGT1A10 or UGT1A3 or UGT1A7 or UGT1A4. PMID 10191290.
- H2O + 5-Ht-Moduline <-> L-Leucyl-L-Serine + L-Alanyl-L-Leucine in the cytosol. MAR03126 (EC 2.5.1.18), no gene assigned. PMID 10440096.
- H2O + N-acetyl-seryl-aspartyl-lysyl-proline <-> N-acetyl-seryl-aspartate + lysyl-proline in the extracellular. Peptidyl-Dipeptidase A (EC 3.4.15.1), encoded by ACE2 or ACE. PMID 11244003.
- H+ + NADPH + O2 + Diazepam -> formaldehyde + H2O + NADP+ + Nordazepam in the cytosol. Quinine 3-Monooxygenase (EC 1.14.13.67), no gene assigned. PMID 9586962.
- H+ + NADPH + O2 + Diazepam -> H2O + NADP+ + formaldehyde + Nordazepam in the endoplasmic reticulum. Quinine 3-Monooxygenase (EC 1.14.13.67), encoded by CYP3A4. PMID 9586962.
- chloride + H+ + H2O2 <-> H2O + hypochlorite in the extracellular. Peroxidase (EC 1.11.1.7), encoded by LPO. PMID 10753880.
- H+ + nitrite + hypochlorite <-> H2O + nitryl-chloride in the extracellular. Peroxidase (EC 1.11.1.7), encoded by LPO. PMID 9450756.
- H+ + H2O2 + chloride <-> H2O + hypochlorite in the lysosome. Peroxidase (EC 1.11.1.7), encoded by MPO or PRDX6. PMID 10753880.
- H+ + hypochlorite + nitrite <-> H2O + nitryl-chloride in the lysosome. Peroxidase (EC 1.11.1.7), encoded by MPO or PRDX6. PMID 9450756.
- H+ + H2O2 + chloride <-> H2O + hypochlorite in the nucleus. Peroxidase (EC 1.11.1.7), encoded by MPO. PMID 10753880.
- H+ + hypochlorite + nitrite <-> H2O + nitryl-chloride in the nucleus. Peroxidase (EC 1.11.1.7), encoded by MPO. PMID 9450756.
- H2O + gamma-CEHC-glucuronide <-> H+ + glucuronate + gamma-carboxyethyl-hydroxychroman in the extracellular. Beta-Glucuronidase (EC 3.2.1.31), encoded by KL. PMID 10191290.
- H2O + alpha-CEHC-glucuronide <-> H+ + glucuronate + 3-carboxy-alpha-chromanol in the extracellular. Beta-Glucuronidase (EC 3.2.1.31), encoded by KL. PMID 10191290, 10690708, 11087858, 11818531.
- H2O + gamma-CEHC-glucuronide <-> glucuronate + H+ + gamma-carboxyethyl-hydroxychroman in the lysosome. Beta-Glucuronidase (EC 3.2.1.31), encoded by GUSB. PMID 10191290.
- H2O + alpha-CEHC-glucuronide <-> glucuronate + H+ + 3-carboxy-alpha-chromanol in the lysosome. Beta-Glucuronidase (EC 3.2.1.31), encoded by GUSB. PMID 10191290, 10690708, 11087858, 11818531.
- UDP-glucuronate + 2-Hydroxyamino-3,8-Dimethylimidazo[4,5-F]Quinoxaline -> H+ + UDP + 2-Hydroxyamino-Meiqx-N2-(Beta-1-Glucosiduronyl)-2-Hydroxyamino-3,8-Dimethylimidazo[4,5-F]Quinoxaline in the cytosol. Glucuronosyltransferase (EC 2.4.1.17), encoded by UGT1A1. PMID 10537291.
- UDP-glucuronate + 2-Hydroxyamino-3,8-Dimethylimidazo[4,5-F]Quinoxaline -> H+ + UDP + 2-Hydroxyamino-Meiqx-N2-(Beta-1-Glucosiduronyl)-2-Hydroxyamino-3,8-Dimethylimidazo[4,5-F]Quinoxaline in the endoplasmic reticulum. Glucuronosyltransferase (EC 2.4.1.17), encoded by UGT2B10 or UGT2B28 or UGT2B4 or UGT1A6 or UGT2B7 or UGT2B15 or UGT2B17 or UGT2B11 or UGT1A5 or UGT1A9 or UGT1A1 or UGT1A10 or UGT1A3 or UGT1A7 or UGT1A4. PMID 10537291.
- 3 DHA + 5 H+ + 5 O2- -> 3 10-peroxy-docosahexaenoate + 4 H2O in the cytosol. MAR03261, no gene assigned. PMID 10694406.
- 3-(methylthio)propionic acid <-> Methanethiol + Acrylate in the cytosol. MAR03914 (EC 1.14.13.30), no gene assigned. PMID 479166.
- PAPS + P-Cresol -> PAP + P-Cresol Sulfate in the cytosol. P-Cresol Sulfate Formation from P-Cresol, encoded by SULT1A1. PMID 19667173, 22306194.
- H2O + NADP+ + Indole -> 2 H+ + NADPH + Indoxyl in the cytosol. Indoxyl Formation from Indole, encoded by CYP2E1. PMID 11808865, 12064372, 21343587.
- PAPS + Indoxyl -> PAP + Indoxyl Sulfate in the cytosol. Indoxyl Sulfate Formation from Indoxyl, encoded by SULT1A1. PMID 11808865, 12064372, 21343587.
- SAM + Band Membrane Protein (Universal, Erythrocyte --> 2.1,3,4.1) <-> H+ + SAH + Band Membrane Protein (Methylated, Universal, Erythrocyte -> 2.1,3,4.1) in the cytosol. Band Membrane Protein-Methyltransferase, no gene assigned. PMID 21749716.
- H+ + OAA -> CO2 + pyruvate in the cytosol. Oxaloacetate Decarboxylase, encoded by FAHD1. PMID 25575590.
- de-Fuc form of PA6 (wo peptide linkage) [cytosol] <-> de-Fuc form of PA6 (wo peptide linkage) [lysosome]. Transport of De-Fuc Form of Pa6, Lysosomal, no gene assigned.
- oxidized dithiothreitol + 3-hydroxy-2-methyl-3-phytyl-2,3-dihydronaphthoquinone -> dithiothreitol + 2,3-epoxy-2,3-dihydro-2-methyl-3-phytyl-1,4-naphthoquinone in the cytosol. MAR10070, no gene assigned.
- H+ + OAA -> CO2 + pyruvate in the mitochondria. MAR20110, encoded by FAHD1. PMID 25575590.
- acetyl-CoA + glyoxalate + H2O -> CoA + H+ + malate in the mitochondria. MAR20111 (EC 2.3.3.9), encoded by CLYBL. PMID 24334609.
- FADH2 + O2 -> FAD + H2O2 in the peroxisome. MAR20014, encoded by ACOX1 or ACOX2 or ACOX3 or DAO or DDO or NOS2 or PAOX or PIPOX or XDH. PMID 30378035.
- ubiquinone [mitochondria] + FMNH2 [cytosol] <-> FMN [cytosol] + ubiquinol [mitochondria]. MAR20167, encoded by DHODH. PMID 34428349.
- [protein]-N6-(lipoyl)lysine [cytosol] -> lipoamide [mitochondria]. MAR20168, encoded by LIPT1. PMID 29987032.

Genes: CA12, CA2, CA9, CA14, CA6, CA4, CA1, CA3, CA7, CA13, PRDX6, EPX, CAT, PXDN, LPO, ADHFE1, ADH6, PTGR3, ADH1A, ADH7, ADH1B, ADH5, ADH4, ADH1C, LHPP, PPA2, PRUNE1, PPA1, MPO, TPO, FDXR, TXNRD1, SCD, SCD5, ALPL, ALDH3B1, ALDH3A1, ALDH3B2, ALDH1A3, UROD, SOAT1, SOAT2, GPAT3, GPAT4, GLB1, RRM2B, TXN2, RRM1, RRM2, TXN, ACE2, NLN, CNP, CYP21A2, CYP27A1, CMA1, CPA1, CPA2, CPA5, CPA6, TPP1, UGT2B10, UGT2B28, UGT2B4, UGT1A6, UGT2B7, UGT2B15, UGT2B17, UGT2B11, UGT1A5, UGT1A9, UGT1A1, UGT1A10, UGT1A3, UGT1A7, UGT1A4, ACE, CYP3A4, KL, GUSB, SULT1A1, CYP2E1, FAHD1, CLYBL, ACOX1, ACOX2, ACOX3, DAO, DDO, NOS2, PAOX, PIPOX, XDH, DHODH, LIPT1